N-Glycan biosynthesis in Pyrococcus abyssi (strain GE5 / Orsay)
Subsystem of Path2Models BMID000000141296, a genome-scale metabolic model of Pyrococcus abyssi (strain GE5 / Orsay). It holds 3 reactions and 5 genes.
The model assigns no subsystems; reactions are grouped by the KEGG pathway of their KEGG reaction, so a group may be only a fragment of its pathway. Arrows are two-way because the pipeline did not curate directions.

1. R05976_c (MNXR36248_i), EC 2.4.99.18
   Dolichyl diphosphate + MNXM9288 ⇌ Protein asparagine + MNXM9308  (intracellular)
   Genes: PAB0974 or PAB1586 or PAB2202
   KEGG R05976

2. UDP-N-acetyl-D-glucosamine:dolichyl-phosphate N-acetyl-D-glucosamine phosphotransferase (MNXR35552_i), EC 2.7.8.15
   UDP-N-acetyl-alpha-D-glucosamine(2-) + Dolichyl phosphate ⇌ UMP(2-) + N-Acetyl-D-glucosaminyldiphosphodolichol  (intracellular)
   Genes: PAB1288
   KEGG R01007, R05969

3. GDPmannose:dolichyl-phosphate O-beta-D-mannosyltransferase (MNXR59218_i), EC 2.4.1.83
   H(+) + GDP-alpha-D-mannose + Dolichyl phosphate ⇌ Dolichyl phosphate D-mannose + GDP(2-)  (intracellular)
   Genes: PAB2307
   KEGG R01009

Genes: PAB0974, PAB1586, PAB2202, PAB1288, PAB2307